One subsystem of 495.31 (emmamglass/Bacterial_Pathogens_GENRE_Database), a genome-scale metabolic model of Neisseria elongata: 7 reactions and 8 genes.
The model file names no subsystems; reactions are grouped by the subsystem or pathway that their identifiers have in BiGG, VMH, KEGG or MetaCyc, so a group may be only a fragment of its pathway.
The model names genes by KEGG entries, such as dat:HRM2_08670. These are probably homologs, not this organism's own genes.

- D-Mannitol + Protein N-pros-phosphohistidine ⇌ Protein histidine + 1-O-phosphonato-D-mannitol in the cytosol. Protein-N(pai)-phosphohistidine:sugar N(pai)-phosphotransferase (EC 2.7.1.69), encoded by dat:HRM2_08670.
- D-Fructose + Protein N-pros-phosphohistidine ⇌ D-fructose-1-phosphate + Protein histidine in the cytosol. Protein-N(pai)-phosphohistidine:sugar N(pai)-phosphotransferase (EC 2.7.1.69), encoded by emu:EMQU_1527.
- D-fructose-1-phosphate ⇌ Glycerone-phosphate + D-Glyceraldehyde in the cytosol. D-Fructose 1-phosphate D-glyceraldehyde-3-phosphate-lyase (EC 4.1.2.13), encoded by nel:NELON_01330.
- beta-D-Mannose + Protein N-pros-phosphohistidine ⇌ D-mannose-6-phosphate + Protein histidine in the cytosol. Protein-N(pai)-phosphohistidine:sugar N(pai)-phosphotransferase (EC 2.7.1.69), encoded by nel:NELON_11225.
- D-Mannose1-phosphate ⇌ D-mannose-6-phosphate in the cytosol. D-Mannose 6-phosphate 1,6-phosphomutase (EC 5.4.2.8), encoded by nel:NELON_05080.
- D-Mannose1-phosphate + GTP → PPi + GDP-mannose in the cytosol. Mannose-1-Phosphate Guanylyltransferase (EC 2.7.7.13), encoded by ful:C4N20_04100 or nja:NSJP_0212.
- D-Allose 6-phosphate ⇌ Allulose 6-phosphate in the cytosol. D-Allose-6-Phosphate Aldose-Ketose-Isomerase (EC 5.3.1.-), encoded by nel:NELON_01000.

Genes: dat:HRM2_08670, ful:C4N20_04100, nja:NSJP_0212, nel:NELON_01330, nel:NELON_05080, nel:NELON_01000, emu:EMQU_1527, nel:NELON_11225

Subsystem: Fructose and mannose metabolism